Fatty acid synthesis in Bacillus atrophaeus 1013 1 (part 1 of 2)
Subsystem of AGORA2 Bacillus atrophaeus 1013 1, a genome-scale metabolic model of Bacillus atrophaeus 1013 1, version 2.01. It holds 145 reactions and 30 genes.

1. 2-methylpropionyl-ACPmalonyl-[acyl-carrier-protein] C-acyltransferase (decarboxylating) (3OAS2M3), EC 2.3.1.41
   2-methylpropionyl-ACP,isobutyryl-ACP + H+ + Malonyl-[acyl-carrier protein] => 4-methyl-3-oxo-pentanoyl-ACP + acyl carrier protein + CO2  (cytosol)
   Genes: (BATR131_RS03505 or BATR131_RS19255) and (BATR131_RS03500 or BATR131_RS02960)

2. 4-methyl-3-oxo-pentanoyl-ACPNADP+ oxidoreductase (3OAR4M5), EC 1.1.1.100
   4-methyl-3-oxo-pentanoyl-ACP + H+ + NADPH <=> 4-methyl-3-hydroxy-pentanoyl-ACP + NADP+  (cytosol)
   Genes: BATR131_RS01695 or BATR131_RS19265 or BATR131_RS17500 or BATR131_RS11885 or BATR131_RS05835

3. 3-methylbutanoyl-ACPmalonyl-[acyl-carrier-protein] C-acyltransferase (decarboxylating) (3OAS3M4), EC 2.3.1.41
   3-methylbutanoyl-ACP,isovaleryl-ACP + H+ + Malonyl-[acyl-carrier protein] => 5-methyl-3-oxo-hexanoyl-ACP + acyl carrier protein + CO2  (cytosol)
   Genes: (BATR131_RS03500 or BATR131_RS02960) and (BATR131_RS19255 or BATR131_RS03505)

4. 5-methyl-3-oxo-hexanoyl-ACPNADP+ oxidoreductase (3OAR5M6), EC 1.1.1.100
   5-methyl-3-oxo-hexanoyl-ACP + H+ + NADPH <=> 5-methyl-3-hydroxy-hexanoyl-ACP + NADP+  (cytosol)
   Genes: BATR131_RS05835 or BATR131_RS11885 or BATR131_RS17500 or BATR131_RS19265 or BATR131_RS01695

5. 5-methyl-3-hydroxy-hexanoyl-ACP hydro-lyase (3HAD5M6), EC 4.2.1.59
   5-methyl-3-hydroxy-hexanoyl-ACP => 5-methyl-trans-hex-2-enoyl-ACP + H2O  (cytosol)

6. 5mthex2eACP[c][e]:nad[c]P+ oxidoreductase (A-specific) (EAR5M6), EC 1.3.1.10
   5-methyl-trans-hex-2-enoyl-ACP + H+ + NADPH => 5-methyl-hexanoyl-ACP + NADP+  (cytosol)
   Genes: BATR131_RS15300

7. 5-methyl-hexanoyl-ACPmalonyl-[acyl-carrier-protein] C-acyltransferase (decarboxylating) (3OAS5M6), EC 2.3.1.41
   5-methyl-hexanoyl-ACP + H+ + Malonyl-[acyl-carrier protein] => 7-methyl-3-oxo-octanoyl-ACP + acyl carrier protein + CO2  (cytosol)
   Genes: (BATR131_RS03505 or BATR131_RS19255) and (BATR131_RS03500 or BATR131_RS02960)

8. 7-methyl-3-oxo-octanoyl-ACPNADP+ oxidoreductase (3OAR7M8), EC 1.1.1.100
   7-methyl-3-oxo-octanoyl-ACP + H+ + NADPH <=> 7-methyl-3-hydroxy-octanoyl-ACP + NADP+  (cytosol)
   Genes: BATR131_RS05835 or BATR131_RS11885 or BATR131_RS17500 or BATR131_RS19265 or BATR131_RS01695

9. 7-methyl-3-hydroxy-octanoyl-ACP hydro-lyase (3HAD7M8), EC 4.2.1.59
   7-methyl-3-hydroxy-octanoyl-ACP => 7-methyl-trans-oct-2-enoyl-ACP + H2O  (cytosol)

10. 7mtoct2eACP[c][e]:nad[c]P+ oxidoreductase (A-specific) (EAR7M8), EC 1.3.1.10
   7-methyl-trans-oct-2-enoyl-ACP + H+ + NADPH => 7-methyl-octanoyl-ACP + NADP+  (cytosol)
   Genes: BATR131_RS15300

11. 7-methyl-octanoyl-ACPmalonyl-[acyl-carrier-protein] C-acyltransferase (decarboxylating) (3OAS7M8), EC 2.3.1.41
   7-methyl-octanoyl-ACP + H+ + Malonyl-[acyl-carrier protein] => 9-methyl-3-oxo-decanoyl-ACP + acyl carrier protein + CO2  (cytosol)
   Genes: (BATR131_RS19255 or BATR131_RS03505) and (BATR131_RS02960 or BATR131_RS03500)

12. 9-methyl-3-oxo-decanoyl-ACPNADP+ oxidoreductase (3OAR9M10), EC 1.1.1.100
   9-methyl-3-oxo-decanoyl-ACP + H+ + NADPH <=> 9-methyl-3-hydroxy-decanoyl-ACP + NADP+  (cytosol)
   Genes: BATR131_RS17500 or BATR131_RS01695 or BATR131_RS19265 or BATR131_RS05835 or BATR131_RS11885

13. 9-methyl-3-hydroxy-decanoyl-ACP hydro-lyase (3HAD9M10), EC 4.2.1.59
   9-methyl-3-hydroxy-decanoyl-ACP => 9-methyl-trans-dec-2-enoyl-ACP + H2O  (cytosol)

14. 9mtdec2eACP[c][e]:nad[c]P+ oxidoreductase (A-specific (EAR9M10), EC 1.3.1.10
   9-methyl-trans-dec-2-enoyl-ACP + H+ + NADPH => 9-methyl-decanoyl-ACP + NADP+  (cytosol)
   Genes: BATR131_RS15300

15. 9-methyl-decanoyl-ACPmalonyl-[acyl-carrier-protein] C-acyltransferase (decarboxylating) (3OAS9M10), EC 2.3.1.41
   9-methyl-decanoyl-ACP + H+ + Malonyl-[acyl-carrier protein] => 11-methyl-3-oxo-dodecanoyl-ACP + acyl carrier protein + CO2  (cytosol)
   Genes: (BATR131_RS19255 or BATR131_RS03505) and (BATR131_RS02960 or BATR131_RS03500)

16. 11-methyl-3-oxo-dodecanoyl-ACPNADP+ oxidoreductase (3OAR11M12), EC 1.1.1.100
   11-methyl-3-oxo-dodecanoyl-ACP + H+ + NADPH <=> 11-methyl-3-hydroxy-dodecanoyl-ACP + NADP+  (cytosol)
   Genes: BATR131_RS05835 or BATR131_RS11885 or BATR131_RS17500 or BATR131_RS19265 or BATR131_RS01695

17. 11-methyl-3-hydroxy-dodecanoyl-ACP hydro-lyase (3HAD11M12), EC 4.2.1.59
   11-methyl-3-hydroxy-dodecanoyl-ACP => 11-methyl-trans-dodec-2-enoyl-ACP + H2O  (cytosol)

18. 11mtddec2eACP[c][e]:nad[c]P+ oxidoreductase (A-specific) (EAR11M12), EC 1.3.1.10
   11-methyl-trans-dodec-2-enoyl-ACP + H+ + NADPH => 11-methyl-dodecanoyl-ACP + NADP+  (cytosol)
   Genes: BATR131_RS15300

19. 11-methyl-dodecanoyl-ACPmalonyl-[acyl-carrier-protein] C-acyltransferase (decarboxylating) (3OAS11M12), EC 2.3.1.41
   11-methyl-dodecanoyl-ACP + H+ + Malonyl-[acyl-carrier protein] => 13-methyl-3-oxo-tetra-decanoyl-ACP + acyl carrier protein + CO2  (cytosol)
   Genes: (BATR131_RS03505 or BATR131_RS19255) and (BATR131_RS02960 or BATR131_RS03500)

20. 13-methyl-3-oxo-tetra-decanoyl-ACPNADP+ oxidoreductase (3OAR13M14), EC 1.1.1.100
   13-methyl-3-oxo-tetra-decanoyl-ACP + H+ + NADPH <=> 13-methyl-3-hydroxy-tetra-decanoyl-ACP + NADP+  (cytosol)
   Genes: BATR131_RS17500 or BATR131_RS01695 or BATR131_RS19265 or BATR131_RS05835 or BATR131_RS11885

21. 13-methyl-3-hydroxy-tetra-decanoyl-ACP hydro-lyase (3HAD13M14), EC 4.2.1.59
   13-methyl-3-hydroxy-tetra-decanoyl-ACP => 13-methyl-trans-tetra-dec-2-enoyl-ACP + H2O  (cytosol)

22. 13mtmrs2eACP[c][e]:nad[c]P+ oxidoreductase (A-specific) (EAR13M14), EC 1.3.1.10
   13-methyl-trans-tetra-dec-2-enoyl-ACP + H+ + NADPH => 13-methyl-tetra-decanoyl-ACP + NADP+  (cytosol)
   Genes: BATR131_RS15300

23. 13-methyl-tetra-decanoyl-ACPmalonyl-[acyl-carrier-protein] C-acyltransferase (decarboxylating) (3OAS13M14), EC 2.3.1.41
   13-methyl-tetra-decanoyl-ACP + H+ + Malonyl-[acyl-carrier protein] => 15-methyl-3-oxo-hexa-decanoyl-ACP + acyl carrier protein + CO2  (cytosol)
   Genes: (BATR131_RS03500 or BATR131_RS02960) and (BATR131_RS03505 or BATR131_RS19255)

24. 15-methyl-3-oxo-hexa-decanoyl-ACPNADP+ oxidoreductase (3OAR15M16), EC 1.1.1.100
   15-methyl-3-oxo-hexa-decanoyl-ACP + H+ + NADPH <=> 15-methyl-3-hydroxy-hexa-decanoyl-ACP + NADP+  (cytosol)
   Genes: BATR131_RS01695 or BATR131_RS19265 or BATR131_RS17500 or BATR131_RS11885 or BATR131_RS05835

25. 15-methyl-3-hydroxy-hexa-decanoyl-ACP hydro-lyase (3HAD15M16), EC 4.2.1.59
   15-methyl-3-hydroxy-hexa-decanoyl-ACP => 15-methyl-trans-hexa-dec-2-enoyl-ACP + H2O  (cytosol)

26. 15mtpalm2eACP[c][e]:nad[c]P+ oxidoreductase (A-specific) (EAR15M16), EC 1.3.1.10
   15-methyl-trans-hexa-dec-2-enoyl-ACP + H+ + NADPH => 15-methyl-hexa-decanoyl-ACP + NADP+  (cytosol)
   Genes: BATR131_RS15300

27. 15-methyl-trans-hexa-dec-2-enoyl-ACPNAD+ oxidoreductase (A-specific) (EAR15M16x), EC 1.3.1.9
   15-methyl-trans-hexa-dec-2-enoyl-ACP + H+ + NADH => 15-methyl-hexa-decanoyl-ACP + NAD+  (cytosol)
   Genes: BATR131_RS03705

28. 13-methyl-trans-tetra-dec-2-enoyl-ACPNAD+ oxidoreductase (A-specific) (EAR13M14x), EC 1.3.1.9
   13-methyl-trans-tetra-dec-2-enoyl-ACP + H+ + NADH => 13-methyl-tetra-decanoyl-ACP + NAD+  (cytosol)
   Genes: BATR131_RS03705

29. 11-methyl-trans-dodec-2-enoyl-ACPNAD+ oxidoreductase (A-specific) (EAR11M12x), EC 1.3.1.9
   11-methyl-trans-dodec-2-enoyl-ACP + H+ + NADH => 11-methyl-dodecanoyl-ACP + NAD+  (cytosol)
   Genes: BATR131_RS03705

30. 9-methyl-trans-dec-2-enoyl-ACPNAD+ oxidoreductase (A-specific) (EAR9M10x), EC 1.3.1.9
   9-methyl-trans-dec-2-enoyl-ACP + H+ + NADH => 9-methyl-decanoyl-ACP + NAD+  (cytosol)
   Genes: BATR131_RS03705

31. 7-methyl-trans-oct-2-enoyl-ACPNAD+ oxidoreductase (A-specific) (EAR7M8x), EC 1.3.1.9
   7-methyl-trans-oct-2-enoyl-ACP + H+ + NADH => 7-methyl-octanoyl-ACP + NAD+  (cytosol)
   Genes: BATR131_RS03705

32. 5-methyl-trans-hex-2-enoyl-ACPNAD+ oxidoreductase (A-specific) (EAR5M6x), EC 1.3.1.9
   5-methyl-trans-hex-2-enoyl-ACP + H+ + NADH => 5-methyl-hexanoyl-ACP + NAD+  (cytosol)
   Genes: BATR131_RS03705

33. 4-methyl-3-oxo-hexanoyl-ACPmalonyl-[acyl-carrier-protein] C-acyltransferase (decarboxylating) (3OAS4M3O6), EC 2.3.1.41
   2-methylbutanoyl-ACP,2-methylbutyryl-ACP + H+ + Malonyl-[acyl-carrier protein] => 4-methyl-3-oxo-hexanoyl-ACP + acyl carrier protein + CO2  (cytosol)
   Genes: (BATR131_RS03500 or BATR131_RS02960) and (BATR131_RS03505 or BATR131_RS19255)

34. 4-methyl-3-oxo-hexanoyl-ACPNADP+ oxidoreductase (3OAR4M6), EC 1.1.1.100
   4-methyl-3-oxo-hexanoyl-ACP + H+ + NADPH <=> 4-methyl-3-hydroxy-hexanoyl-ACP + NADP+  (cytosol)
   Genes: BATR131_RS05835 or BATR131_RS11885 or BATR131_RS17500 or BATR131_RS01695 or BATR131_RS19265

35. 4-methyl-3-hydroxy-hexanoyl-ACP hydro-lyase (3HAD4M6), EC 4.2.1.59
   4-methyl-3-hydroxy-hexanoyl-ACP => 4-methyl-trans-hex-2-enoyl-ACP + H2O  (cytosol)

36. 4mthex2eACP[c][e]:nad[c]P+ oxidoreductase (A-specific) (EAR4M6), EC 1.3.1.10
   4-methyl-trans-hex-2-enoyl-ACP + H+ + NADPH => 4-methyl-hexanoyl-ACP + NADP+  (cytosol)
   Genes: BATR131_RS15300

37. 4-methyl-hexanoyl-ACPmalonyl-[acyl-carrier-protein] C-acyltransferase (decarboxylating) (3OAS4M6), EC 2.3.1.41
   4-methyl-hexanoyl-ACP + H+ + Malonyl-[acyl-carrier protein] => 6-methyl-3-oxo-octanoyl-ACP + acyl carrier protein + CO2  (cytosol)
   Genes: (BATR131_RS03500 or BATR131_RS02960) and (BATR131_RS03505 or BATR131_RS19255)

38. 6-methyl-3-oxo-octanoyl-ACPNADP+ oxidoreductase (3OAR6M8), EC 1.1.1.100
   6-methyl-3-oxo-octanoyl-ACP + H+ + NADPH <=> 6-methyl-3-hydroxy-octanoyl-ACP + NADP+  (cytosol)
   Genes: BATR131_RS17500 or BATR131_RS19265 or BATR131_RS01695 or BATR131_RS05835 or BATR131_RS11885

39. 6-methyl-3-hydroxy-octanoyl-ACP hydro-lyase (3HAD6M8), EC 4.2.1.59
   6-methyl-3-hydroxy-octanoyl-ACP => 6-methyl-trans-oct-2-enoyl-ACP + H2O  (cytosol)

40. 6mtoct2eACP[c][e]:nad[c]P+ oxidoreductase (A-specific) (EAR6M8), EC 1.3.1.10
   6-methyl-trans-oct-2-enoyl-ACP + H+ + NADPH => 6-methyl-octanoyl-ACP + NADP+  (cytosol)
   Genes: BATR131_RS15300

41. 6-methyl-octanoyl-ACPmalonyl-[acyl-carrier-protein] C-acyltransferase (decarboxylating) (3OAS6M8), EC 2.3.1.41
   6-methyl-octanoyl-ACP + H+ + Malonyl-[acyl-carrier protein] => 8-methyl-3-oxo-decanoyl-ACP + acyl carrier protein + CO2  (cytosol)
   Genes: (BATR131_RS02960 or BATR131_RS03500) and (BATR131_RS03505 or BATR131_RS19255)

42. 8-methyl-3-oxo-decanoyl-ACPNADP+ oxidoreductase (3OAR8M10), EC 1.1.1.100
   8-methyl-3-oxo-decanoyl-ACP + H+ + NADPH <=> 8-methyl-3-hydroxy-decanoyl-ACP + NADP+  (cytosol)
   Genes: BATR131_RS11885 or BATR131_RS05835 or BATR131_RS01695 or BATR131_RS19265 or BATR131_RS17500

43. 8-methyl-3-hydroxy-decanoyl-ACP hydro-lyase (3HAD8M10), EC 4.2.1.59
   8-methyl-3-hydroxy-decanoyl-ACP => 8-methyl-trans-dec-2-enoyl-ACP + H2O  (cytosol)

44. 8mtdec2eACP[c][e]:nad[c]P+ oxidoreductase (A-specific) (EAR8M10), EC 1.3.1.10
   8-methyl-trans-dec-2-enoyl-ACP + H+ + NADPH => 8-methyl-decanoyl-ACP + NADP+  (cytosol)
   Genes: BATR131_RS15300

45. 8-methyl-decanoyl-ACPmalonyl-[acyl-carrier-protein] C-acyltransferase (decarboxylating) (3OAS8M10), EC 2.3.1.41
   8-methyl-decanoyl-ACP + H+ + Malonyl-[acyl-carrier protein] => 10-methyl-3-oxo-dodecanoyl-ACP + acyl carrier protein + CO2  (cytosol)
   Genes: (BATR131_RS03505 or BATR131_RS19255) and (BATR131_RS03500 or BATR131_RS02960)

46. 10-methyl-3-oxo-dodecanoyl-ACPNADP+ oxidoreductase (3OAR10M12), EC 1.1.1.100
   10-methyl-3-oxo-dodecanoyl-ACP + H+ + NADPH <=> 10-methyl-3-hydroxy-dodecanoyl-ACP + NADP+  (cytosol)
   Genes: BATR131_RS01695 or BATR131_RS19265 or BATR131_RS17500 or BATR131_RS11885 or BATR131_RS05835

47. 10-methyl-3-hydroxy-dodecanoyl-ACP hydro-lyase (3HAD10M12), EC 4.2.1.59
   10-methyl-3-hydroxy-dodecanoyl-ACP => 10-methyl-trans-dodec-2-enoyl-ACP + H2O  (cytosol)

48. 10mtddec2eACP[c][e]:nad[c]P+ oxidoreductase (A-specific) (EAR10M12), EC 1.3.1.10
   10-methyl-trans-dodec-2-enoyl-ACP + H+ + NADPH => 10-methyl-dodecanoyl-ACP + NADP+  (cytosol)
   Genes: BATR131_RS15300

49. 10-methyl-dodecanoyl-ACPmalonyl-[acyl-carrier-protein] C-acyltransferase (decarboxylating) (3OAS10M12), EC 2.3.1.41
   10-methyl-dodecanoyl-ACP + H+ + Malonyl-[acyl-carrier protein] => 12-methyl-3-oxo-tetra-decanoyl-ACP + acyl carrier protein + CO2  (cytosol)
   Genes: (BATR131_RS03500 or BATR131_RS02960) and (BATR131_RS19255 or BATR131_RS03505)

50. 12-methyl-3-oxo-tetra-decanoyl-ACPNADP+ oxidoreductase (3OAR12M14), EC 1.1.1.100
   12-methyl-3-oxo-tetra-decanoyl-ACP + H+ + NADPH <=> 12-methyl-3-hydroxy-tetra-decanoyl-ACP + NADP+  (cytosol)
   Genes: BATR131_RS19265 or BATR131_RS01695 or BATR131_RS17500 or BATR131_RS11885 or BATR131_RS05835

51. 12-methyl-3-hydroxy-tetra-decanoyl-ACP hydro-lyase (3HAD12M14), EC 4.2.1.59
   12-methyl-3-hydroxy-tetra-decanoyl-ACP => 12-methyl-trans-tetra-dec-2-enoyl-ACP + H2O  (cytosol)

52. 12mtmrs2eACP[c][e]:nad[c]P+ oxidoreductase (A-specific) (EAR12M14), EC 1.3.1.10
   12-methyl-trans-tetra-dec-2-enoyl-ACP + H+ + NADPH => 12-methyl-tetra-decanoyl-ACP + NADP+  (cytosol)
   Genes: BATR131_RS15300

53. 12-methyl-tetra-decanoyl-ACPmalonyl-[acyl-carrier-protein] C-acyltransferase (decarboxylating) (3OAS12M14), EC 2.3.1.41
   12-methyl-tetra-decanoyl-ACP + H+ + Malonyl-[acyl-carrier protein] => 14-methyl-3-oxo-hexa-decanoyl-ACP + acyl carrier protein + CO2  (cytosol)
   Genes: (BATR131_RS19255 or BATR131_RS03505) and (BATR131_RS03500 or BATR131_RS02960)

54. 14-methyl-3-oxo-hexa-decanoyl-ACPNADP+ oxidoreductase (3OAR14M16), EC 1.1.1.100
   14-methyl-3-oxo-hexa-decanoyl-ACP + H+ + NADPH <=> 14-methyl-3-hydroxy-hexa-decanoyl-ACP + NADP+  (cytosol)
   Genes: BATR131_RS05835 or BATR131_RS11885 or BATR131_RS17500 or BATR131_RS19265 or BATR131_RS01695

55. 14-methyl-3-hydroxy-hexa-decanoyl-ACP hydro-lyase (3HAD14M16), EC 4.2.1.59
   14-methyl-3-hydroxy-hexa-decanoyl-ACP => 14-methyl-trans-hexa-dec-2-enoyl-ACP + H2O  (cytosol)

56. 14mtpalm2eACP[c][e]:nad[c]P+ oxidoreductase (A-specific) (EAR14M16), EC 1.3.1.10
   14-methyl-trans-hexa-dec-2-enoyl-ACP + H+ + NADPH => 14-methyl-hexa-decanoyl-ACP + NADP+  (cytosol)
   Genes: BATR131_RS15300

57. 14-methyl-trans-hexa-dec-2-enoyl-ACPNAD+ oxidoreductase (A-specific) (EAR14M16x), EC 1.3.1.9
   14-methyl-trans-hexa-dec-2-enoyl-ACP + H+ + NADH => 14-methyl-hexa-decanoyl-ACP + NAD+  (cytosol)
   Genes: BATR131_RS03705

58. 12-methyl-trans-tetra-dec-2-enoyl-ACPNAD+ oxidoreductase (A-specific) (EAR12M14x), EC 1.3.1.9
   12-methyl-trans-tetra-dec-2-enoyl-ACP + H+ + NADH => 12-methyl-tetra-decanoyl-ACP + NAD+  (cytosol)
   Genes: BATR131_RS03705

59. 10-methyl-trans-dodec-2-enoyl-ACPNAD+ oxidoreductase (A-specific) (EAR10M12x), EC 1.3.1.9
   10-methyl-trans-dodec-2-enoyl-ACP + H+ + NADH => 10-methyl-dodecanoyl-ACP + NAD+  (cytosol)
   Genes: BATR131_RS03705

60. 8-methyl-trans-dec-2-enoyl-ACPNAD+ oxidoreductase (A-specific) (EAR8M10x), EC 1.3.1.9
   8-methyl-trans-dec-2-enoyl-ACP + H+ + NADH => 8-methyl-decanoyl-ACP + NAD+  (cytosol)
   Genes: BATR131_RS03705

61. 6-methyl-trans-oct-2-enoyl-ACPNAD+ oxidoreductase (A-specific) (EAR6M8x), EC 1.3.1.9
   6-methyl-trans-oct-2-enoyl-ACP + H+ + NADH => 6-methyl-octanoyl-ACP + NAD+  (cytosol)
   Genes: BATR131_RS03705

62. 4-methyl-trans-hex-2-enoyl-ACPNAD+ oxidoreductase (A-specific) (EAR4M6x), EC 1.3.1.9
   4-methyl-trans-hex-2-enoyl-ACP + H+ + NADH => 4-methyl-hexanoyl-ACP + NAD+  (cytosol)
   Genes: BATR131_RS03705

63. enoyl-[acyl-carrier-protein] reductase (NADH) (n-C10:0) (EAR100x), EC 1.3.1.9
   H+ + NADH + trans-Dec-2-enoyl-[acyl-carrier protein] => Decanoyl-ACP (n-C10:0ACP) + NAD+  (cytosol)
   Genes: BATR131_RS03705

64. 3-oxoacyl-[acyl-carrier-protein] synthase (n-C12:0) (3OAS120), EC 2.3.1.41
   Decanoyl-ACP (n-C10:0ACP) + H+ + Malonyl-[acyl-carrier protein] => 3-Oxododecanoyl-[acyl-carrier protein] + acyl carrier protein + CO2  (cytosol)
   Genes: (BATR131_RS03505 or BATR131_RS19255) and (BATR131_RS03500 or BATR131_RS02960)

65. 3-oxoacyl-[acyl-carrier-protein] reductase (n-C12:0) (3OAR120), EC 1.1.1.100
   3-Oxododecanoyl-[acyl-carrier protein] + H+ + NADPH <=> (R)-3-Hydroxydodecanoyl-[acyl-carrier protein] + NADP+  (cytosol)
   Genes: BATR131_RS05835 or BATR131_RS11885 or BATR131_RS17500 or BATR131_RS01695 or BATR131_RS19265

66. enoyl-[acyl-carrier-protein] reductase (NADPH) (n-C10:0) (EAR100y), EC 1.3.1.10
   H+ + NADPH + trans-Dec-2-enoyl-[acyl-carrier protein] => Decanoyl-ACP (n-C10:0ACP) + NADP+  (cytosol)
   Genes: BATR131_RS15300

67. 10mtundec2eACP[c][e]:nad[c]P+ oxidoreductase (A-specific) (EAR10M11), EC 1.3.1.10
   10-methyl-trans-undec-2-enoyl-ACP + H+ + NADPH => 10-methyl-undecanoyl-ACP + NADP+  (cytosol)
   Genes: BATR131_RS15300

68. 10-methyl-undecanoyl-ACPmalonyl-[acyl-carrier-protein] C-acyltransferase (decarboxylating) (3OAS10M11), EC 2.3.1.41
   10-methyl-undecanoyl-ACP + H+ + Malonyl-[acyl-carrier protein] => 12-methyl-3-oxo-tridecanoyl-ACP + acyl carrier protein + CO2  (cytosol)
   Genes: (BATR131_RS02960 or BATR131_RS03500) and (BATR131_RS03505 or BATR131_RS19255)

69. 12-methyl-3-oxo-tridecanoyl-ACPNADP+ oxidoreductase (3OAR12M13), EC 1.1.1.100
   12-methyl-3-oxo-tridecanoyl-ACP + H+ + NADPH <=> 12-methyl-3-hydroxy-tridecanoyl-ACP + NADP+  (cytosol)
   Genes: BATR131_RS11885 or BATR131_RS05835 or BATR131_RS01695 or BATR131_RS19265 or BATR131_RS17500

70. 10-methyl-trans-undec-2-enoyl-ACPNAD+ oxidoreductase (A-specific) (EAR10M11x), EC 1.3.1.9
   10-methyl-trans-undec-2-enoyl-ACP + H+ + NADH => 10-methyl-undecanoyl-ACP + NAD+  (cytosol)
   Genes: BATR131_RS03705

71. enoyl-[acyl-carrier-protein] reductase (NADH) (n-C12:0) (EAR120x), EC 1.3.1.9
   H+ + NADH + trans-Dodec-2-enoyl-[acyl-carrier protein] => Dodecanoyl-ACP (n-C12:0ACP) + NAD+  (cytosol)
   Genes: BATR131_RS03705

72. 3-oxoacyl-[acyl-carrier-protein] synthase (n-C14:0) (3OAS140), EC 2.3.1.41
   Dodecanoyl-ACP (n-C12:0ACP) + H+ + Malonyl-[acyl-carrier protein] => 3-Oxotetradecanoyl-[acyl-carrier protein] + acyl carrier protein + CO2  (cytosol)
   Genes: (BATR131_RS03500 or BATR131_RS02960) and (BATR131_RS19255 or BATR131_RS03505)

73. 3-oxoacyl-[acyl-carrier-protein] reductase (n-C14:0) (3OAR140), EC 1.1.1.100
   3-Oxotetradecanoyl-[acyl-carrier protein] + H+ + NADPH <=> (R)-3-Hydroxytetradecanoyl-[acyl-carrier protein] + NADP+  (cytosol)
   Genes: BATR131_RS05835 or BATR131_RS11885 or BATR131_RS17500 or BATR131_RS01695 or BATR131_RS19265

74. enoyl-[acyl-carrier-protein] reductase (NADPH) (n-C12:0) (EAR120y), EC 1.3.1.10
   H+ + NADPH + trans-Dodec-2-enoyl-[acyl-carrier protein] => Dodecanoyl-ACP (n-C12:0ACP) + NADP+  (cytosol)
   Genes: BATR131_RS15300

75. 12mttritec2eACP[c][e]:nad[c]P+ oxidoreductase (A-specific) (EAR12M13), EC 1.3.1.10
   12-methyl-trans-tridec-2-enoyl-ACP + H+ + NADPH => 12-methyl-tridecanoyl-ACP + NADP+  (cytosol)
   Genes: BATR131_RS15300

76. 12-methyl-tridecanoyl-ACPmalonyl-[acyl-carrier-protein] C-acyltransferase (decarboxylating) (3OAS12M13), EC 2.3.1.41
   12-methyl-tridecanoyl-ACP + H+ + Malonyl-[acyl-carrier protein] => 14-methyl-3-oxo-pentadecanoyl-ACP + acyl carrier protein + CO2  (cytosol)
   Genes: (BATR131_RS03505 or BATR131_RS19255) and (BATR131_RS03500 or BATR131_RS02960)

77. 14-methyl-3-oxo-pentadecanoyl-ACPNADP+ oxidoreductase (3OAR14M15), EC 1.1.1.100
   14-methyl-3-oxo-pentadecanoyl-ACP + H+ + NADPH <=> 14-methyl-3-hydroxy-pentadecanoyl-ACP + NADP+  (cytosol)
   Genes: BATR131_RS19265 or BATR131_RS01695 or BATR131_RS17500 or BATR131_RS11885 or BATR131_RS05835